tRNA charging in an organism or community that the file does not name
Subsystem of TequiWA (maureencarey/paradigm), a genome-scale metabolic model of an organism or community that the file does not name. It holds 20 reactions and 36 genes.
The model file names no subsystems; reactions are grouped by the subsystem or pathway that their identifiers have in BiGG, VMH, KEGG or MetaCyc, so a group may be only a fragment of its pathway.

- L-Alanine + ATP + TRNA(Ala) -> L-Alanyl-tRNA(Ala) + AMP + Diphosphate in the cytosol. Alanyl-tRNA synthetase (EC 6.1.1.7), encoded by BEWA_042130-t26_1-p1. MetaNetX MNXR95701.
- L-Arginine + ATP + TRNA(Arg) -> AMP + L-Arginyl-tRNA(Arg) + Diphosphate in the cytosol. Arginyl-tRNA synthetase (EC 6.1.1.19), encoded by BEWA_005850-t26_1-p1. KEGG R03646; MetaNetX MNXR95950.
- L-Aspartate + ATP + TRNA(Asp) -> AMP + L-Aspartyl-tRNA(Asp) + Diphosphate in the cytosol. Aspartyl-tRNA synthetase (EC 6.1.1.23, 6.1.1.12), encoded by BEWA_012270-t26_1-p1. KEGG R05577; MetaNetX MNXR96101.
- ATP + L-Lysine + TRNA(Lys) -> AMP + L-Lysine-tRNA (Lys) + Diphosphate in the cytosol. Lysyl-tRNA synthetase (EC 6.1.1.6), encoded by BEWA_008350-t26_1-p1 or BEWA_014220-t26_1-p1. KEGG R03658; MetaNetX MNXR101264.
- ATP + TRNA(Val) + L-Valine -> AMP + Diphosphate + L-Valyl-tRNA(Val) in the cytosol. Valyl-tRNA synthetase (EC 6.1.1.9), encoded by BEWA_007400-t26_1-p1 or BEWA_009970-t26_1-p1. KEGG R03665; MetaNetX MNXR105186.
- ATP + L-Phenylalanine + TRNA(Phe) -> AMP + L-Phenylalanyl-tRNA(Phe) + Diphosphate in the cytosol. Phenylalanyl-tRNA synthetase (EC 6.1.1.20), encoded by (BEWA_006960-t26_1-p1 and BEWA_011290-t26_1-p1) or BEWA_006960-t26_1-p1 or BEWA_011290-t26_1-p1 or BEWA_018490-t26_1-p1 or BEWA_018880-t26_1-p1. KEGG R03660; MetaNetX MNXR102634.
- ATP + L-Serine + TRNA(SeCys) -> AMP + Diphosphate + L-Seryl-tRNA(Sec) in the cytosol. Seryl-tRNA synthetase (selenocystein) (EC 6.1.1.11), encoded by BEWA_015910-t26_1-p1 or BEWA_033130-t26_1-p1. MetaNetX MNXR104309.
- ATP + L-Cysteine + TRNA(Cys) -> AMP + L-Cysteinyl-tRNA(Cys) + Diphosphate in the cytosol. Cysteinyl-tRNA synthetase (EC 6.1.1.15, 6.1.1.16), encoded by BEWA_007240-t26_1-p1 or BEWA_036120-t26_1-p1. KEGG R03650; MetaNetX MNXR97018.
- ATP + L-Leucine + TRNA(Leu) -> AMP + L-Leucyl-tRNA(Leu) + Diphosphate in the cytosol. Leucyl-tRNA synthetase (EC 6.1.1.4), encoded by BEWA_007240-t26_1-p1 or BEWA_013850-t26_1-p1. KEGG R03657; MetaNetX MNXR101053.
- ATP + L-Methionine + TRNA(Met) -> AMP + L-Methionyl-tRNA (Met) + Diphosphate in the cytosol. Methionyl-tRNA synthetase (EC 6.1.1.10), encoded by BEWA_034650-t26_1-p1 or BEWA_043780-t26_1-p1 or BEWA_047980-t26_1-p1. KEGG R03659; MetaNetX MNXR101488.
- ATP + L-Threonine + TRNA(Thr) -> AMP + Diphosphate + L-Threonyl-tRNA(Thr) in the cytosol. Threonyl-tRNA synthetase (EC 6.1.1.3), encoded by BEWA_041410-t26_1-p1. KEGG R03663; MetaNetX MNXR104848.
- ATP + TRNA(Trp) + L-Tryptophan -> AMP + Diphosphate + L-Tryptophanyl-tRNA(Trp) in the cytosol. Tryptophanyl-tRNA synthetase (EC 6.1.1.2), encoded by BEWA_002670-t26_1-p1 or BEWA_010350-t26_1-p1. KEGG R03664; MetaNetX MNXR104948.
- L-Asparagine + ATP + TRNA Asn C10H17O10PR2 -> AMP + L-Asparaginyl-tRNA(Asn) + Diphosphate in the cytosol. Asparaginyl-tRNA synthetase (EC 6.1.1.22), encoded by BEWA_012270-t26_1-p1 or BEWA_026320-t26_1-p1 or BEWA_039440-t26_1-p1. KEGG R03648; MetaNetX MNXR96064.
- ATP + L-Glutamine + TRNA(Gln) -> AMP + L-Glutaminyl-tRNA(Gln) + Diphosphate in the cytosol. Glutaminyl-tRNA synthetase (EC 6.1.1.18), encoded by (BEWA_011480-t26_1-p1 and BEWA_034440-t26_1-p1) or BEWA_020350-t26_1-p1 or BEWA_042670-t26_1-p1. KEGG R03652; MetaNetX MNXR100257.
- ATP + Glycine + TRNA(Gly) -> AMP + Glycyl-tRNA(Gly) + Diphosphate in the cytosol. Glycyl-tRNA synthetase (EC 6.1.1.14), encoded by BEWA_029530-t26_1-p1. KEGG R03654; MetaNetX MNXR100365.
- ATP + L-Histidine + TRNA(His) -> AMP + L-Histidyl-tRNA(His) + Diphosphate in the cytosol. Histidyl-tRNA synthetase (EC 6.1.1.21), encoded by BEWA_021740-t26_1-p1 or BEWA_033320-t26_1-p1. KEGG R03655; MetaNetX MNXR100643.
- ATP + L-Isoleucine + TRNA(Ile) -> AMP + L-Isoleucyl-tRNA(Ile) + Diphosphate in the cytosol. Isoleucyl-tRNA synthetase (EC 6.1.1.5), encoded by BEWA_007400-t26_1-p1 or BEWA_020200-t26_1-p1 or BEWA_023240-t26_1-p1. KEGG R03656; MetaNetX MNXR100820.
- ATP + L-Proline + TRNA(Pro) -> AMP + Diphosphate + L-Prolyl-tRNA(Pro) in the cytosol. Prolyl-tRNA synthetase (EC 6.1.1.15), encoded by BEWA_017540-t26_1-p1 or BEWA_033090-t26_1-p1. KEGG R03661; MetaNetX MNXR103208.
- ATP + L-Serine + TRNA(Ser) -> AMP + Diphosphate + L-Seryl-tRNA(Ser) in the cytosol. Seryl-tRNA synthetase (EC 6.1.1.11), encoded by BEWA_015910-t26_1-p1 or BEWA_033130-t26_1-p1. KEGG R03662; MetaNetX MNXR104350.
- ATP + TRNA(Tyr) + L-Tyrosine -> AMP + Diphosphate + L-Tyrosyl-tRNA(Tyr) in the cytosol. Tyrosyl-tRNA synthetase (EC 6.1.1.1), encoded by BEWA_006100-t26_1-p1. KEGG R02918; MetaNetX MNXR105001.